De Novo Triacylglycerol Biosynthesis TG(16:0/18:3(9Z,12Z,15Z)/22:6(4Z,7Z,10Z,13Z,16Z,19Z)) (SMP0065298, PW066308)

Organism: Mus musculus
Category: Metabolite Pathway / Metabolic
Propagated by homology from SMP0018119

Description
A triglyceride (TG, triacylglycerol, TAG, or triacylglyceride) is an ester derived from glycerol and three fatty acids. Triglycerides are the main constituents of body fat in humans and other animals, as well as vegetable fat. They are also present in the blood to enable the bidirectional transference of adipose fat and blood glucose from the liver, and are a major component of human skin oils (Wikipedia). De novo biosynthesis of triglycerides is also known as the phosphatidic acid pathway, and it is mainly associated with the liver and adipose tissue. All membrane-localized enzymes are coloured dark green in the image. First, dihydroxyacetone phosphate (or glycerone phosphate) from glycolysis is used by the cytosolic enzyme glycerol-3-phosphate dehydrogenase [NAD(+)] to synthesize sn-glycerol 3-phosphate. Second, the mitochondrial outer membrane enzyme glycerol-3-phosphate acyltransferase esterifies an acyl-group to the sn-1 position of sn-glycerol 3-phosphate to form 1-acyl-sn-glycerol 3-phosphate (lysophosphatidic acid or LPA). The next three steps are localized to the endoplasmic reticulum membrane. The enzyme 1-acyl-sn-glycerol-3-phosphate acyltransferase converts LPA into phosphatidic acid (1,2-diacyl-sn-glycerol 3-phosphate) by esterifying an acyl-group to the sn-2 position of the glycerol backbone. Next, magnesium-dependent phosphatidate phosphatase catalyzes the conversion of phosphatidic acid into diacylglycerol. Last, the enzyme diacylglycerol O-acyltransferase synthesizes triacylglycerol from diacylglycerol and a fatty acyl-CoA.

Steps
1. NADH + Dihydroxyacetone phosphate + Hydrogen Ion => NAD + Glycerol 3-phosphate; catalyst: Glycerol-3-phosphate dehydrogenase [NAD(+)], cytoplasmic (Gpd1)
2. Palmityl-CoA + Glycerol 3-phosphate => Coenzyme A + LPA(16:0/0:0); catalyst: Glycerol-3-phosphate acyltransferase 1, mitochondrial (Gpam)
3. Transport: LPA(16:0/0:0) [Mitochondrial Outer Membrane] => LPA(16:0/0:0) [Endoplasmic Reticulum Membrane]
4. alpha-Linolenoyl-CoA + LPA(16:0/0:0) => Coenzyme A + PA(16:0/18:3(9Z,12Z,15Z)); catalyst: 1-acyl-sn-glycerol-3-phosphate acyltransferase beta (Agpat2)
5. Water + PA(16:0/18:3(9Z,12Z,15Z)) => DG(16:0/18:3(9Z,12Z,15Z)/0:0) + Phosphate; catalyst: Phosphatidate phosphatase LPIN1 (Lpin1)
6. DG(16:0/18:3(9Z,12Z,15Z)/0:0) + Docosahexaenoyl-CoA => Coenzyme A + TG(16:0/18:3(9Z,12Z,15Z)/22:6(4Z,7Z,10Z,13Z,16Z,19Z)); catalyst: Diacylglycerol O-acyltransferase 1 (Dgat1)

Linked pathways
Glycolysis via Dihydroxyacetone phosphate

Proteins
Diacylglycerol O-acyltransferase 1 (Dgat1, Q9Z2A7); Glycerol-3-phosphate acyltransferase 1, mitochondrial (Gpam, Q61586); Phosphatidate phosphatase LPIN1 (Lpin1, Q91ZP3); 1-acyl-sn-glycerol-3-phosphate acyltransferase beta (Agpat2, Q8K3K7); Glycerol-3-phosphate dehydrogenase [NAD(+)], cytoplasmic (Gpd1, P13707)

Metabolites
Coenzyme A; DG(16:0/18:3(9Z,12Z,15Z)/0:0); Dihydroxyacetone phosphate; Docosahexaenoyl-CoA; Glycerol 3-phosphate; Hydrogen Ion; LPA(16:0/0:0); NAD; NADH; PA(16:0/18:3(9Z,12Z,15Z)); Palmityl-CoA; Phosphate; TG(16:0/18:3(9Z,12Z,15Z)/22:6(4Z,7Z,10Z,13Z,16Z,19Z)); Water; alpha-Linolenoyl-CoA

References
PMID 8944226, PMID 3027100, PMID 3755721, PMID 3015943, PMID 11792863, PMID 11138012, PMID 16141072